Valine, leucine and isoleucine degradation in an organism or community that the file does not name
Subsystem of bin44.fa_assembly.RAST.mdl (vicru93/Community-scale-metabolic-modelling-in-AD), a genome-scale metabolic model of an organism or community that the file does not name. It holds 3 reactions and 1 gene.
The model file names no subsystems; reactions are grouped by the subsystem or pathway that their identifiers have in BiGG, VMH, KEGG or MetaCyc, so a group may be only a fragment of its pathway.

- Acetyl-CoA + Propionyl-CoA ⇌ CoA + 2-Methylacetoacetyl-CoA in the cytosol. acetyl-CoA:propanoyl-CoA 2-C-acetyltransferase (EC 2.3.1.9, 2.3.1.16), encoded by bin44.fa_assembly.RAST.CDS.753.
- NADH + NH3 + H+ + 3-Methyl-2-oxobutanoate → H2O + NAD + L-Valine in the cytosol. L-Valine:NAD+ oxidoreductase(deaminating) (EC 1.4.1.-, 1.4.1.9, 1.4.1.23), no gene assigned.
- NADH + NH3 + H+ + 4MOP → H2O + NAD + L-Leucine in the cytosol. L-leucine:NAD+ oxidoreductase(deaminating) (EC 1.4.1.9), no gene assigned.